AGORA2 Escherichia coli CB7326: Methane metabolism
Organism: Escherichia coli CB7326
5 reactions and 6 genes.

1. 6-phospho-3-hexuloisomerase (6P3HXI), EC 5.3.1.27
   D-arabino-6-Phospho-hex-3-ulose <=> D-Fructose 6-phosphate  (cytosol)
   Genes: WP_001149589.1 or ECCB7326_RS22970

2. alpha,beta-Dihydroxyethyl-TPP:formaldehyde glycolaldehydetransferase (FALDGAT)
   alpha,beta-Dihydroxyethyl-ThDP + formaldehyde <=> glycerone + H+ + Thiamine diphosphate  (cytosol)
   Genes: WP_000006821.1

3. D-Xylulose-5-phosphate:formaldehyde glycolaldehydetransferase (X5PGAT)
   formaldehyde + D-xylulose 5-phosphate(2-) <=> glycerone + Glyceraldehyde 3-phosphate  (cytosol)
   Genes: WP_000006821.1

4. formaldehyde dehydrogenase (FALDH2), EC 1.1.1, 1.1.1.284
   hydroxymethylglutathione + NAD+ <=> S-formylglutathionate(1-) + H+ + NADH  (cytosol)
   Genes: ECCB7326_RS02060 or WP_000842102.1

5. S-(hydroxymethyl)glutathione:NADP+ oxidoreductase (SHMGTyOX), EC 1.1.1.284
   S-(hydroxymethyl)glutathione(1-) + NADP+ <=> S-formylglutathionate(1-) + H+ + NADPH  (cytosol)
   Genes: WP_000646142.1 or (ECCB7326_RS02060 or WP_000842102.1)